Cardiolipin Biosynthesis CL(i-12:0/i-16:0/a-15:0/a-13:0)[rac] (SMP0442324)

Organism: Homo sapiens
Category: Metabolite Pathway / Metabolic

Summary
Cardiolipin (CL) is an important component of the inner mitochondrial membrane where it constitutes about 20% of the total lipid composition. It is essential for the optimal function of numerous enzymes that are involved in mitochondrial energy metabolism (Wikipedia). Cardiolipin biosynthesis occurs mainly in the mitochondria, but there also exists an alternative synthesis route for CDP-diacylglycerol that takes place in the endoplasmic reticulum. This second route may supplement this pathway. All membrane-localized enzymes are coloured dark green in the image. First, dihydroxyacetone phosphate (or glycerone phosphate) from glycolysis is used by the cytosolic enzyme glycerol-3-phosphate dehydrogenase [NAD(+)] to synthesize sn-glycerol 3-phosphate. Second, the mitochondrial outer membrane enzyme glycerol-3-phosphate acyltransferase esterifies an acyl-group to the sn-1 position of sn-glycerol 3-phosphate to form 1-acyl-sn-glycerol 3-phosphate (lysophosphatidic acid or LPA). Third, the enzyme 1-acyl-sn-glycerol-3-phosphate acyltransferase converts LPA into phosphatidic acid (PA or 1,2-diacyl-sn-glycerol 3-phosphate) by esterifying an acyl-group to the sn-2 position of the glycerol backbone. PA is then transferred to the inner mitochondrial membrane to continue cardiolipin synthesis. Fourth, magnesium-dependent phosphatidate cytidylyltransferase catalyzes the conversion of PA into CDP-diacylglycerol. Fifth, CDP-diacylglycerol--glycerol-3-phosphate 3-phosphatidyltransferase synthesizes phosphatidylglycerophosphate (PGP). Sixth, phosphatidylglycerophosphatase and protein-tyrosine phosphatase dephosphorylates PGP to form phosphatidylglycerol (PG). Last, cardiolipin synthase catalyzes the synthesis of cardiolipin by transferring a phosphatidyl group from a second CDP-diacylglycerol to PG. It requires a divalent metal cation cofactor.

References
PMID 16678169, PMID 21173190, PMID 22409430, PMID 16460752, PMID 24549054, PMID 7772607, PMID 14702039, PMID 17974005